Alternate Carbon, Ascorbate and Aldarate Metabolism in Streptomyces coelicolor A3(2)
Subsystem of scoGEM, a genome-scale metabolic model of Streptomyces coelicolor A3(2). It holds 1 reaction and 1 gene.
The model file names no subsystems; reactions are grouped by the subsystem or pathway that their identifiers have in BiGG, VMH, KEGG or MetaCyc, so a group may be only a fragment of its pathway.

1. D-galacturonate dehydrogenase, EC 1.1.1.203
   beta-D-galacturonate + NAD+ => D-galactaro-1,5-lactone + H+ + NADH  (cytoplasm)
   Genes: SCO1896
   Rhea 22404; KEGG R01981; MetaNetX MNXR124094, MNXR107259